Steroid degradation in an organism or community that the file does not name
Subsystem of sve_target_model_sco (kaist-sbml/gem), a genome-scale metabolic model of an organism or community that the file does not name. It holds 3 reactions and 2 genes.

reaction | equation | compartment | EC | gene rule | PMID
5-androstene-3,17-dione delta5-delta4-isomerase | androstenedione <-> 5-Androstene-3,17-dione | cytoplasm | - | SVEN_RS22650 | -
Cholesterol:oxygen oxidoreductase | cholesterol + O2 <-> Hydrogen peroxide + Cholest-4-en-3-one | cytoplasm | - | SVEN_RS01045 | -
cholesterol:NAD+ 3-oxidoreductase; | NADH + Cholest-4-en-3-one + H+ <-> NAD+ + cholesterol | cytoplasm | - | SVEN_RS22650 | -

Genes: SVEN_RS22650, SVEN_RS01045